One subsystem of D2M19 (xinsun12/ChemostatModel_ModularDenitrification_clean), a genome-scale metabolic model of an organism or community that the file does not name: 40 reactions and 59 genes.
The model file names no subsystems; reactions are grouped by the subsystem or pathway that their identifiers have in BiGG, VMH, KEGG or MetaCyc, so a group may be only a fragment of its pathway.

1. ATP synthase (four protons for one ATP) (periplasm), EC 3.6.3.14
   ADP [cytosol] + Phosphate [cytosol] + 4 H+ [periplasm] → ATP [cytosol] + 3 H+ [cytosol] + H2O [cytosol]
   Genes: SEED_fig_6666666_289150_peg_347 or (SEED_fig_6666666_289150_peg_591 and SEED_fig_6666666_289150_peg_595 and SEED_fig_6666666_289150_peg_596 and SEED_fig_6666666_289150_peg_597 and SEED_fig_6666666_289150_peg_598) or (SEED_fig_6666666_289150_peg_591 and SEED_fig_6666666_289150_peg_593 and SEED_fig_6666666_289150_peg_595 and SEED_fig_6666666_289150_peg_596 and SEED_fig_6666666_289150_peg_597 and SEED_fig_6666666_289150_peg_598) or (SEED_fig_6666666_289150_peg_591 and SEED_fig_6666666_289150_peg_592 and SEED_fig_6666666_289150_peg_593 and SEED_fig_6666666_289150_peg_594 and SEED_fig_6666666_289150_peg_595 and SEED_fig_6666666_289150_peg_596 and SEED_fig_6666666_289150_peg_597 and SEED_fig_6666666_289150_peg_598)

2. Cytochrome oxidase bd (ubiquinol-8: 2 protons) (periplasm)
   2 H+ [cytosol] + 0.5 O2 [cytosol] + Ubiquinol-8 [cytosol] → H2O [cytosol] + Ubiquinone-8 [cytosol] + 2 H+ [periplasm]
   Genes: SEED_fig_6666666_289150_peg_1497 and SEED_fig_6666666_289150_peg_1498

3. Glycerol-3-phosphate dehydrogenase (ubiquinone-8)
   Glycerol 3-phosphate + Ubiquinone-8 → Dihydroxyacetone phosphate + Ubiquinol-8  (cytosol)
   Genes: SEED_fig_6666666_289150_peg_1863 or SEED_fig_6666666_289150_peg_39

4. Glucose dehydrogenase (ubiquinone-8 as acceptor) (periplasm)
   Ubiquinone-8 [cytosol] + D-Glucose [periplasm] + H2O [periplasm] → Ubiquinol-8 [cytosol] + D-Gluconate [periplasm] + H+ [periplasm]
   Genes: SEED_fig_6666666_289150_peg_2227

5. L-Lactate dehydrogenase (ubiquinone), EC 1.1.2.3
   L-Lactate + Ubiquinone-8 → Pyruvate + Ubiquinol-8  (cytosol)
   Genes: SEED_fig_6666666_289150_peg_1799

6. NADH dehydrogenase (ubiquinone-8 & 3 protons), EC 1.6.5.3
   4 H+ [cytosol] + Nicotinamide adenine dinucleotide - reduced [cytosol] + Ubiquinone-8 [cytosol] → Nicotinamide adenine dinucleotide [cytosol] + Ubiquinol-8 [cytosol] + 3 H+ [extracellular space]
   Genes: SEED_fig_6666666_289150_peg_1389

7. NADH dehydrogenase (ubiquinone-8 & 3 protons) (periplasm), EC 1.6.5.3
   4 H+ [cytosol] + Nicotinamide adenine dinucleotide - reduced [cytosol] + Ubiquinone-8 [cytosol] → Nicotinamide adenine dinucleotide [cytosol] + Ubiquinol-8 [cytosol] + 3 H+ [periplasm]
   Genes: SEED_fig_6666666_289150_peg_1389

8. NADH2r
   H+ + Nicotinamide adenine dinucleotide - reduced + Ubiquinone → Nicotinamide adenine dinucleotide + Ubiquinol  (cytosol)
   Genes: SEED_fig_6666666_289150_peg_3650

9. NADH dehydrogenase (ubiquinone-8 )
   H+ + Nicotinamide adenine dinucleotide - reduced + Ubiquinone-8 → Nicotinamide adenine dinucleotide + Ubiquinol-8  (cytosol)
   Genes: SEED_fig_6666666_289150_peg_3650 or SEED_fig_6666666_289150_peg_442 or (SEED_fig_6666666_289150_peg_3041 and SEED_fig_6666666_289150_peg_3650)

10. NADPH Quinone Reductase (Ubiquinone-8)
   H+ + Nicotinamide adenine dinucleotide phosphate - reduced + Ubiquinone-8 → Nicotinamide adenine dinucleotide phosphate + Ubiquinol-8  (cytosol)
   Genes: SEED_fig_6666666_289150_peg_3004

11. NAD transhydrogenase, EC 1.6.1.3
   Nicotinamide adenine dinucleotide + Nicotinamide adenine dinucleotide phosphate - reduced → Nicotinamide adenine dinucleotide - reduced + Nicotinamide adenine dinucleotide phosphate  (cytosol)
   Genes: SEED_fig_6666666_289150_peg_1987 or (SEED_fig_6666666_289150_peg_714 and SEED_fig_6666666_289150_peg_715) or (SEED_fig_6666666_289150_peg_2939 and SEED_fig_6666666_289150_peg_2940 and SEED_fig_6666666_289150_peg_2941)

12. Nitrate reductase (Ubiquinol-8)
   2 H+ [cytosol] + Nitrate [cytosol] + Ubiquinol-8 [cytosol] → H2O [cytosol] + Nitrite [cytosol] + Ubiquinone-8 [cytosol] + 2 H+ [extracellular space]
   Genes: SEED_fig_6666666_289150_peg_3631 and SEED_fig_6666666_289150_peg_3632 and SEED_fig_6666666_289150_peg_3633 and SEED_fig_6666666_289150_peg_3634

13. Nitrite Reductase (NADH), EC 1.7.1.4
   5 H+ + 3 Nicotinamide adenine dinucleotide - reduced + Nitrite → 2 H2O + 3 Nicotinamide adenine dinucleotide + Ammonium  (cytosol)
   Genes: SEED_fig_6666666_289150_peg_401 or (SEED_fig_6666666_289150_peg_402 and SEED_fig_6666666_289150_peg_403)

14. Nitrate reductase (Ubiquinol-8) (periplasm)
   2 H+ [cytosol] + Nitrate [cytosol] + Ubiquinol-8 [cytosol] → H2O [cytosol] + Nitrite [cytosol] + Ubiquinone-8 [cytosol] + 2 H+ [periplasm]
   Genes: (SEED_fig_6666666_289150_peg_3631 and SEED_fig_6666666_289150_peg_3632 and SEED_fig_6666666_289150_peg_3633) or (SEED_fig_6666666_289150_peg_3631 and SEED_fig_6666666_289150_peg_3632 and SEED_fig_6666666_289150_peg_3633 and SEED_fig_6666666_289150_peg_3634)

15. QRr
   H+ + Nicotinamide adenine dinucleotide phosphate - reduced + Ubiquinone → Nicotinamide adenine dinucleotide phosphate + Ubiquinol  (cytosol)
   Genes: SEED_fig_6666666_289150_peg_2642

16. Succinate dehydrogenase (irreversible)
   Ubiquinone-8 + Succinate → Fumarate + Ubiquinol-8  (cytosol)
   Genes: SEED_fig_6666666_289150_peg_3785 or (SEED_fig_6666666_289150_peg_3784 and SEED_fig_6666666_289150_peg_3785 and SEED_fig_6666666_289150_peg_3786 and SEED_fig_6666666_289150_peg_3787)

17. NAD(P) transhydrogenase, EC 1.6.1.1
   Nicotinamide adenine dinucleotide - reduced [cytosol] + Nicotinamide adenine dinucleotide phosphate [cytosol] + 2 H+ [extracellular space] → 2 H+ [cytosol] + Nicotinamide adenine dinucleotide [cytosol] + Nicotinamide adenine dinucleotide phosphate - reduced [cytosol]
   Genes: SEED_fig_6666666_289150_peg_714 and SEED_fig_6666666_289150_peg_715

18. NAD(P) transhydrogenase (periplasm), EC 1.6.1.1
   Nicotinamide adenine dinucleotide - reduced [cytosol] + Nicotinamide adenine dinucleotide phosphate [cytosol] + 2 H+ [periplasm] → 2 H+ [cytosol] + Nicotinamide adenine dinucleotide [cytosol] + Nicotinamide adenine dinucleotide phosphate - reduced [cytosol]
   Genes: SEED_fig_6666666_289150_peg_714 and SEED_fig_6666666_289150_peg_715

19. Thioredoxin reductase (NADPH), EC 1.8.1.9
   H+ + Nicotinamide adenine dinucleotide phosphate - reduced + Oxidized thioredoxin → Nicotinamide adenine dinucleotide phosphate + Reduced thioredoxin  (cytosol)
   Genes: SEED_fig_6666666_289150_peg_1778 or SEED_fig_6666666_289150_peg_3349 or SEED_fig_6666666_289150_peg_3437 or SEED_fig_6666666_289150_peg_3529 or SEED_fig_6666666_289150_peg_678 or (SEED_fig_6666666_289150_peg_162 and SEED_fig_6666666_289150_peg_1778) or (SEED_fig_6666666_289150_peg_1778 and SEED_fig_6666666_289150_peg_3205) or (SEED_fig_6666666_289150_peg_3205 and SEED_fig_6666666_289150_peg_3529)

20. Crotonobetainyl-CoA: carnitine CoA transferase, EC 2.8.3.21
   L-Carnitine + Crotonobetainyl-CoA ⇌ L-Carnitinyl-CoA + Crotonobetaine  (cytosol)

21. Carnityl-CoA dehydratse, EC 4.2.1.149
   L-Carnitinyl-CoA ⇌ Crotonobetainyl-CoA + H2O  (cytosol)
   Genes: SEED_fig_6666666_289150_peg_3591

22. CYO1b
   0.5 O2 + 2 Ferrocytochrome c C42H53FeN8O6S2 → H2O + 2 Ferricytochrome c  (cytosol)
   Genes: (SEED_fig_6666666_289150_peg_1811 and SEED_fig_6666666_289150_peg_1812 and SEED_fig_6666666_289150_peg_1814) or (SEED_fig_6666666_289150_peg_1811 and SEED_fig_6666666_289150_peg_1812 and SEED_fig_6666666_289150_peg_1813 and SEED_fig_6666666_289150_peg_1814) or (SEED_fig_6666666_289150_peg_505 and SEED_fig_6666666_289150_peg_506 and SEED_fig_6666666_289150_peg_507 and SEED_fig_6666666_289150_peg_508)

23. CYO1 KT
   2 H+ [cytosol] + Ubiquinol-8 [cytosol] + 2 Ferricytochrome c [cytosol] → Ubiquinone-8 [cytosol] + 2 H+ [periplasm] + 2 Ferrocytochrome c C42H53FeN8O6S2 [cytosol]
   Genes: SEED_fig_6666666_289150_peg_2477 and SEED_fig_6666666_289150_peg_2478 and SEED_fig_6666666_289150_peg_2479

24. Cytochrome oxidase bd (menaquinol-8: 2 protons) (periplasm)
   2 H+ [cytosol] + Menaquinol 8 [cytosol] + 0.5 O2 [cytosol] → H2O [cytosol] + Menaquinone 8 [cytosol] + 2 H+ [periplasm]
   Genes: SEED_fig_6666666_289150_peg_611

25. Glycerol-3-phosphate dehydrogenase (menaquinone-8)
   Glycerol 3-phosphate + Menaquinone 8 → Dihydroxyacetone phosphate + Menaquinol 8  (cytosol)
   Genes: SEED_fig_6666666_289150_peg_39

26. Nitrate reductase (Menaquinol-8)
   2 H+ [cytosol] + Menaquinol 8 [cytosol] + Nitrate [cytosol] → H2O [cytosol] + Menaquinone 8 [cytosol] + Nitrite [cytosol] + 2 H+ [extracellular space]
   Genes: SEED_fig_6666666_289150_peg_3631 and SEED_fig_6666666_289150_peg_3632 and SEED_fig_6666666_289150_peg_3633 and SEED_fig_6666666_289150_peg_3634

27. L-Lactate dehydrogenase (menaquinone), EC 1.1.2.3
   L-Lactate + Menaquinone 8 → Menaquinol 8 + Pyruvate  (cytosol)
   Genes: SEED_fig_6666666_289150_peg_1799

28. Nitrate reductase (Menaquinol-8) (periplasm)
   2 H+ [cytosol] + Menaquinol 8 [cytosol] + Nitrate [cytosol] → H2O [cytosol] + Menaquinone 8 [cytosol] + Nitrite [cytosol] + 2 H+ [periplasm]
   Genes: (SEED_fig_6666666_289150_peg_3631 and SEED_fig_6666666_289150_peg_3632 and SEED_fig_6666666_289150_peg_3633) or (SEED_fig_6666666_289150_peg_3631 and SEED_fig_6666666_289150_peg_3632 and SEED_fig_6666666_289150_peg_3633 and SEED_fig_6666666_289150_peg_3634)

29. NADH dehydrogenase (menaquinone-8 & 0 protons)
   H+ + Menaquinone 8 + Nicotinamide adenine dinucleotide - reduced → Menaquinol 8 + Nicotinamide adenine dinucleotide  (cytosol)
   Genes: SEED_fig_6666666_289150_peg_2588 or SEED_fig_6666666_289150_peg_3650 or SEED_fig_6666666_289150_peg_442 or (SEED_fig_6666666_289150_peg_3041 and SEED_fig_6666666_289150_peg_3650)

30. NADH dehydrogenase (menaquinone-8 & 3 protons) (periplasm), EC 1.6.5.3
   4 H+ [cytosol] + Menaquinone 8 [cytosol] + Nicotinamide adenine dinucleotide - reduced [cytosol] → Menaquinol 8 [cytosol] + Nicotinamide adenine dinucleotide [cytosol] + 3 H+ [periplasm]
   Genes: SEED_fig_6666666_289150_peg_1389

31. NADH dehydrogenase (menaquinone-8 & 2 protons), EC 1.6.5.3
   3 H+ [cytosol] + Menaquinone 8 [cytosol] + Nicotinamide adenine dinucleotide - reduced [cytosol] → Menaquinol 8 [cytosol] + Nicotinamide adenine dinucleotide [cytosol] + 2 H+ [extracellular space]
   Genes: SEED_fig_6666666_289150_peg_1389 or (SEED_fig_6666666_289150_peg_3041 and SEED_fig_6666666_289150_peg_3650)

32. NADPH Quinone Reductase (Menaquinone-8)
   H+ + Menaquinone 8 + Nicotinamide adenine dinucleotide phosphate - reduced → Menaquinol 8 + Nicotinamide adenine dinucleotide phosphate  (cytosol)
   Genes: SEED_fig_6666666_289150_peg_2588

33. Dimethyl sulfoxide reductase (Demethylmenaquinol 8) (periplasm)
   2-Demethylmenaquinol 8 [cytosol] + Dimethyl sulfoxide [periplasm] → 2-Demethylmenaquinone 8 [cytosol] + Dimethyl sulfide [periplasm] + H2O [periplasm]

34. Glycerol-3-phosphate dehydrogenase (demethylmenaquinone-8), EC 1.1.99.5
   2-Demethylmenaquinone 8 + Glycerol 3-phosphate → 2-Demethylmenaquinol 8 + Dihydroxyacetone phosphate  (cytosol)
   Genes: SEED_fig_6666666_289150_peg_39

35. Trimethylamine N-oxide reductase (demethylmenaquinol 8)
   2-Demethylmenaquinol 8 [cytosol] + H+ [extracellular space] + Trimethylamine N-oxide [extracellular space] → 2-Demethylmenaquinone 8 [cytosol] + H2O [extracellular space] + Trimethylamine [extracellular space]

36. NADH dehydrogenase (demethylmenaquinone-8 & 3 protons) (periplasm), EC 1.6.5.3
   2-Demethylmenaquinone 8 [cytosol] + 4 H+ [cytosol] + Nicotinamide adenine dinucleotide - reduced [cytosol] → 2-Demethylmenaquinol 8 [cytosol] + Nicotinamide adenine dinucleotide [cytosol] + 3 H+ [periplasm]
   Genes: SEED_fig_6666666_289150_peg_1389

37. Trimethylamine N-oxide reductase (demethylmenaquinol 8) (periplasm)
   2-Demethylmenaquinol 8 [cytosol] + H+ [periplasm] + Trimethylamine N-oxide [periplasm] → 2-Demethylmenaquinone 8 [cytosol] + H2O [periplasm] + Trimethylamine [periplasm]

38. NADH dehydrogenase (demethylmenaquinone-8 & 2.8 protons), EC 1.6.5.3
   2-Demethylmenaquinone 8 [cytosol] + 3.8 H+ [cytosol] + Nicotinamide adenine dinucleotide - reduced [cytosol] → 2-Demethylmenaquinol 8 [cytosol] + Nicotinamide adenine dinucleotide [cytosol] + 2.8 H+ [extracellular space]
   Genes: SEED_fig_6666666_289150_peg_1389 or (SEED_fig_6666666_289150_peg_3041 and SEED_fig_6666666_289150_peg_3650)

39. Thiosulfate Dehydrogenase Demethylmenaquinol 8  periplasm
   2-Demethylmenaquinol 8 [cytosol] + 2 H+ [periplasm] + Thiosulfate [periplasm] → 2-Demethylmenaquinone 8 [cytosol] + 2 H+ [cytosol] + Hydrogen sulfide [periplasm] + Sulfite [periplasm]

40. NADH dehydrogenase (demethylmenaquinone-8 & 0 protons)
   2-Demethylmenaquinone 8 + H+ + Nicotinamide adenine dinucleotide - reduced → 2-Demethylmenaquinol 8 + Nicotinamide adenine dinucleotide  (cytosol)
   Genes: SEED_fig_6666666_289150_peg_3650 or SEED_fig_6666666_289150_peg_442 or (SEED_fig_6666666_289150_peg_3041 and SEED_fig_6666666_289150_peg_3650)

Subsystem: Oxidative Phosphorylation